Cardiolipin Biosynthesis CL(16:0/22:5(7Z,10Z,13Z,16Z,19Z)/18:0/16:0) (SMP0027405, PW028282)

Organism: Homo sapiens
Category: Metabolite Pathway / Metabolic

Summary
Cardiolipin (CL) is an important component of the inner mitochondrial membrane where it constitutes about 20% of the total lipid composition. It is essential for the optimal function of numerous enzymes that are involved in mitochondrial energy metabolism. (Wikipedia) Cardiolipin biosynthesis occurs mainly in the mitochondria, but there also exists an alternative synthesis route for CDP-diacylglycerol that takes place in the endoplasmic reticulum. This second route may supplement this pathway. All membrane-localized enzymes are coloured dark green in the image. First, dihydroxyacetone phosphate (or glycerone phosphate) from glycolysis is used by the cytosolic enzyme glycerol-3-phosphate dehydrogenase [NAD(+)] to synthesize sn-glycerol 3-phosphate. Second, the mitochondrial outer membrane enzyme glycerol-3-phosphate acyltransferase esterifies an acyl-group to the sn-1 position of sn-glycerol 3-phosphate to form 1-acyl-sn-glycerol 3-phosphate (lysophosphatidic acid or LPA). Third, the enzyme 1-acyl-sn-glycerol-3-phosphate acyltransferase converts LPA into phosphatidic acid (PA or 1,2-diacyl-sn-glycerol 3-phosphate) by esterifying an acyl-group to the sn-2 position of the glycerol backbone. PA is then transferred to the inner mitochondrial membrane to continue cardiolipin synthesis. Fourth, magnesium-dependent phosphatidate cytidylyltransferase catalyzes the conversion of PA into CDP-diacylglycerol. Fifth, CDP-diacylglycerol--glycerol-3-phosphate 3-phosphatidyltransferase synthesizes phosphatidylglycerophosphate (PGP). Sixth, phosphatidylglycerophosphatase and protein-tyrosine phosphatase dephosphorylates PGP to form phosphatidylglycerol (PG). Last, cardiolipin synthase catalyzes the synthesis of cardiolipin by transferring a phosphatidyl group from a second CDP-diacylglycerol to PG. It requires a divalent metal cation cofactor.

Reactions
1. NADH + Dihydroxyacetone phosphate + Hydrogen Ion => NAD + Glycerol 3-phosphate; catalyst: Glycerol-3-phosphate dehydrogenase [NAD(+)], cytoplasmic (GPD1)
2. Palmityl-CoA + Glycerol 3-phosphate => Coenzyme A + LPA(16:0/0:0); catalyst: Glycerol-3-phosphate acyltransferase 1, mitochondrial (GPAM)
3. Clupanodonoyl-CoA + LPA(16:0/0:0) => Coenzyme A + PA(16:0/22:5(7Z,10Z,13Z,16Z,19Z)); catalyst: 1-acyl-sn-glycerol-3-phosphate acyltransferase epsilon (AGPAT5)
4. PA(16:0/22:5(7Z,10Z,13Z,16Z,19Z)) + Cytidine triphosphate => CDP-DG(16:0/22:5(7Z,10Z,13Z,16Z,19Z)) + Pyrophosphate; catalyst: Phosphatidate cytidylyltransferase 2 (CDS2); EC 2.7.7.41
5. CDP-DG(16:0/22:5(7Z,10Z,13Z,16Z,19Z)) + Glycerol 3-phosphate => Cytidine monophosphate + PGP(16:0/22:5(7Z,10Z,13Z,16Z,19Z)); catalyst: CDP-diacylglycerol--glycerol-3-phosphate 3-phosphatidyltransferase, mitochondrial (PGS1); EC 2.7.8.5
6. Water + PGP(16:0/22:5(7Z,10Z,13Z,16Z,19Z)) => PG(16:0/22:5(7Z,10Z,13Z,16Z,19Z)) + Phosphate; catalyst: Phosphatidylglycerophosphatase and protein-tyrosine phosphatase 1 (PTPMT1)
7. PG(16:0/22:5(7Z,10Z,13Z,16Z,19Z)) + CDP-DG(18:0/16:0) => Cytidine monophosphate + CL(16:0/22:5(7Z,10Z,13Z,16Z,19Z)/18:0/16:0); catalyst: Cardiolipin synthase (CRLS1)

Linked pathways
Glycolysis via Dihydroxyacetone phosphate

Proteins
Phosphatidate cytidylyltransferase 2 (CDS2, O95674); Cardiolipin synthase (CRLS1, Q9UJA2); CDP-diacylglycerol--glycerol-3-phosphate 3-phosphatidyltransferase, mitochondrial (PGS1, Q32NB8); Glycerol-3-phosphate acyltransferase 1, mitochondrial (GPAM, Q9HCL2); Glycerol-3-phosphate dehydrogenase [NAD(+)], cytoplasmic (GPD1, P21695); Phosphatidylglycerophosphatase and protein-tyrosine phosphatase 1 (PTPMT1, Q8WUK0); 1-acyl-sn-glycerol-3-phosphate acyltransferase epsilon (AGPAT5, Q9NUQ2)

Metabolites
CDP-DG(16:0/22:5(7Z,10Z,13Z,16Z,19Z)); CDP-DG(18:0/16:0); CL(16:0/22:5(7Z,10Z,13Z,16Z,19Z)/18:0/16:0); Clupanodonoyl-CoA; Coenzyme A; Cytidine monophosphate; Cytidine triphosphate; Dihydroxyacetone phosphate; Glycerol 3-phosphate; Hydrogen Ion; LPA(16:0/0:0); NAD; NADH; PA(16:0/22:5(7Z,10Z,13Z,16Z,19Z)); PG(16:0/22:5(7Z,10Z,13Z,16Z,19Z)); PGP(16:0/22:5(7Z,10Z,13Z,16Z,19Z)); Palmityl-CoA; Phosphate; Pyrophosphate; Water

References
PMID 16678169, PMID 21173190, PMID 22409430, PMID 18238778, PMID 16460752, PMID 24549054, PMID 7772607, PMID 14702039, PMID 17974005